The Consensus Genome-Scale Metabolic Model of Yeast (hongzhonglu/digital_cell_course): genome-scale metabolic model of Saccharomyces cerevisiae S288C
File BY4741_Stressed_1784042160_C50_BY56.xml in the GitHub repository hongzhonglu/digital_cell_course.

The model has 2973 reactions, 2363 metabolites and 802 genes. Metabolites by compartment: cytoplasm 755, extracellular 278, mitochondrion 269, endoplasmic reticulum membrane 227, mitochondrial membrane 139, lipid particle 121, endoplasmic reticulum 103, cell envelope 102, nucleus 75, vacuolar membrane 69, peroxisome 62, Golgi membrane 62, Golgi 58, vacuole 43.

Subsystems (reactions, genes):
- Glycerophospholipid metabolism: 359, 22
- Exchange reaction: 273, 0
- Transport [c, e]: 204, 88
- SLIME reaction: 188, 0
- Inositol phosphate metabolism: 154, 16
- Glycerolipid metabolism: 127, 25
- Transport [c, m]: 110, 26
- Sphingoglycolipid metabolism: 90, 4
- Transport [erm, lp]: 78, 0
- Sphingolipid metabolism: 73, 5
- Transport [c, erm]: 72, 3
- Purine metabolism: 69, 42
- Transport [ce, erm]: 52, 1
- Pyrimidine metabolism: 50, 27
- Transport [c, n]: 49, 0
- Transport [c, v]: 42, 15
- Transport [er, g]: 41, 1
- Transport [erm, vm]: 40, 0
- Transport [c, lp]: 34, 0
- Transport [erm, gm]: 32, 2
- Transport [erm, mm]: 30, 0
- Transport [c, ce]: 29, 2
- Fatty acid biosynthesis: 28, 12
- Arginine and proline metabolism: 28, 15
- Transport [c, p]: 28, 1
- Transport [c, er]: 27, 3
- Glycine, serine and threonine metabolism: 26, 22
- Glycolysis / gluconeogenesis: 25, 40
- tRNA metabolism: 23, 26
- Cysteine and methionine metabolism: 21, 22
- Valine, leucine and isoleucine metabolism: 20, 11
- Phenylalanine, tyrosine and tryptophan biosynthesis: 19, 13
- Steroid biosynthesis: 19, 13
- Citrate cycle (TCA cycle): 19, 25
- Biosynthesis of unsaturated fatty acids: 18, 5
- Fatty acid ester pathway: 18, 20
- Pyruvate metabolism: 17, 22
- Pentose phosphate pathway: 15, 20
- Glutathione metabolism: 15, 21
- Alanine, aspartate and glutamate metabolism: 14, 16
- Tryptophan metabolism: 14, 12
- Nicotinate and nicotinamide metabolism: 14, 15
- Transport [c, g]: 14, 2
- Transport [c, mm]: 14, 0
- Riboflavin metabolism: 13, 14
- Porphyrin and chlorophyll metabolism: 13, 22
- Alternate carbon metabolism: 13, 8
- Transport [c, vm]: 13, 0
- Starch and sucrose metabolism: 12, 25
- Sulfur metabolism: 12, 11
- Histidine metabolism: 11, 8
- Oxidative phosphorylation: 11, 54
- Thiamine metabolism: 11, 7
- Pantothenate and coa biosynthesis: 10, 10
- Arginine biosynthesis: 10, 8
- Terpenoid backbone biosynthesis: 10, 10
- Dipeptidases: 10, 2
- Complex alcohol metabolism: 9, 11
- Folate biosynthesis: 9, 7
- N-glycan biosynthesis: 9, 20
- Growth: 9, 0
- Fatty acid degradation: 8, 2
- Glyoxylate and dicarboxylate metabolism: 8, 4
- Amino sugar and nucleotide sugar metabolism: 8, 10
- Transport [erm, n]: 8, 0
- Transport [vm, gm]: 8, 0
- Transport [vm, ce]: 8, 0
- Lysine metabolism: 7, 10
- Tyrosine metabolism: 7, 4
- Fructose and mannose metabolism: 7, 7
- Butanoate metabolism: 6, 5
- Pentose and glucuronate interconversions: 6, 2
- Transport [c, gm]: 6, 0
- Transport [m, mm]: 6, 3
- Methylglyoxal metabolism: 6, 6
- One carbon pool by folate: 5, 4
- Phenylalanine metabolism: 5, 8
- Galactose metabolism: 5, 2
- Transport [p, m]: 5, 0
- Beta-alanine metabolism: 4, 3
- C5-branched dibasic acid metabolism: 4, 3
- Nitrogen metabolism: 4, 1
- Transport [erm, er]: 4, 0
- Ubiquinone and other terpenoid-quinone biosynthesis: 3, 0
- Vitamin b6 metabolism: 3, 3
- Cellular response to anaerobic conditions: 2, 1
- Glycosylphosphatidylinositol (gpi)-anchor biosynthesis: 2, 3
- Superoxide metabolism: 2, 2
- Ascorbate and aldarate metabolism: 2, 1
- Taurine and hypotaurine metabolism: 2, 0
- Biotin metabolism: 1, 0
- Propanoate metabolism: 1, 0
- Transport [m, v]: 1, 2
- Other: 1, 1
- Insect hormone biosynthesis: 1, 1

Biomass reaction biomass pseudoreaction: 55.3 ATP + 55.3 H2O + lipid + protein + carbohydrate + RNA + DNA + cofactor + ion => 55.3 ADP + biomass + 55.3 H+ + 55.3 phosphate